KBase model GCF_000092585.1: Pentose phosphate pathway
Organism: Mycoplasmoides gallisepticum str. R(low)
5 reactions and 7 genes.
The model file names no subsystems; reactions are grouped by the subsystem or pathway that their identifiers have in BiGG, VMH, KEGG or MetaCyc, so a group may be only a fragment of its pathway.

reaction | equation | compartment | EC | gene rule | PMID
2-deoxy-D-ribose-5-phosphate acetaldehyde-lyase (D-glyceraldehyde-3-phosphate-forming) | deoxyribose-5-phosphate <=> Acetaldehyde + Glyceraldehyde3-phosphate | cytosol | 4.1.2.4 | MGA_RS01495 and MGA_RS03295 | -
Sedoheptulose-7-phosphate:D-glyceraldehyde-3-phosphate glycolaldehyde transferase | Glyceraldehyde3-phosphate + Sedoheptulose7-phosphate <=> ribose-5-phosphate + D-Xylulose5-phosphate | cytosol | 2.2.1.1 | MGA_RS03225 and MGA_RS00150 | -
D-ribose-5-phosphate aldose-ketose-isomerase | ribose-5-phosphate <=> D-Ribulose5-phosphate | cytosol | 5.3.1.6 | MGA_RS00765 | -
D-Ribulose-5-phosphate 3-epimerase | D-Ribulose5-phosphate <=> D-Xylulose5-phosphate | cytosol | 5.1.3.1 | MGA_RS03550 | -
ATP:D-ribose-5-phosphate diphosphotransferase | ATP + ribose-5-phosphate <=> AMP + H+ + PRPP | cytosol | 2.7.6.1 | MGA_RS03245 | -

Genes: MGA_RS00765, MGA_RS03550, MGA_RS01495, MGA_RS03295, MGA_RS03245, MGA_RS03225, MGA_RS00150